# Fluorobenzoate degradation - Thalassotalea sp. PS06
KEGG pathway thap00364
Organism: Thalassotalea sp. PS06 (Prokaryotes > Bacteria > other Gammaproteobacteria > Thalassotalea)
The steps and any description are KEGG's general ones. This genome's genes are matched to them by orthology.
Class: Metabolism > Xenobiotics biodegradation and metabolism

[Reactions]
- 5-Fluoromuconolactone => 2-Maleylacetate. 5-Fluoromuconolactone + H2O <=> 2-Maleylacetate + Hydrofluoric acid (R08120, EC 3.1.1.45). Catalysed by carboxymethylenebutenolidase: FNC98_09375.
- 4-Fluoromuconolactone => 2-Maleylacetate. 4-Fluoromuconolactone + H2O <=> 2-Maleylacetate + Hydrofluoric acid (R08121, EC 3.1.1.45). Catalysed by carboxymethylenebutenolidase: FNC98_09375.
